A KEGG organism pathway
Organism: Janthinobacterium sp. 17J80-10 (Prokaryotes > Bacteria > Betaproteobacteria > Janthinobacterium)
Derived from the reference map by orthology, which does not show that the pathway is active here.

## Reaction sequence 1
Step 1: L-Glutamate => L-Glutamyl 5-phosphate. ATP + L-Glutamate <=> ADP + L-Glutamyl 5-phosphate (R00239, EC 2.7.2.11). Catalysed by glutamate 5-kinase: EKL02_04545.
Step 2: L-Glutamyl 5-phosphate => L-Glutamate 5-semialdehyde. L-Glutamate 5-semialdehyde + Orthophosphate + NADP+ <=> L-Glutamyl 5-phosphate + NADPH + H+ (R03313, EC 1.2.1.41). Catalysed by glutamate-5-semialdehyde dehydrogenase: EKL02_05005.
Step 3: L-Glutamate 5-semialdehyde <=> (S)-1-Pyrroline-5-carboxylate. L-Glutamate 5-semialdehyde <=> (S)-1-Pyrroline-5-carboxylate + H2O (R03314). Non-enzymatic.
Step 4: (S)-1-Pyrroline-5-carboxylate <=> L-Proline. L-Proline + NADP+ <=> (S)-1-Pyrroline-5-carboxylate + NADPH + H+ (R01251, EC 1.5.1.2). Catalysed by pyrroline-5-carboxylate reductase: EKL02_16835.

## Reaction sequence 2
Step 1: L-Proline => (S)-1-Pyrroline-5-carboxylate. L-Proline + Quinone <=> (S)-1-Pyrroline-5-carboxylate + Hydroquinone (R01253, EC 1.5.5.2). Catalysed by RHH-type transcriptional regulator, proline utilization regulon repressor / proline dehydrogenase / delta 1-pyrroline-5-carboxylate dehydrogenase: putA (EKL02_06230).
Step 2: (S)-1-Pyrroline-5-carboxylate <=> L-Glutamate 5-semialdehyde. L-Glutamate 5-semialdehyde <=> (S)-1-Pyrroline-5-carboxylate + H2O (R03314). Non-enzymatic.
Step 3: L-Glutamate 5-semialdehyde => L-Glutamate. L-Glutamate 5-semialdehyde + NADP+ + H2O <=> L-Glutamate + NADPH + H+ (R13148, EC 1.2.1.88). Catalysed by RHH-type transcriptional regulator, proline utilization regulon repressor / proline dehydrogenase / delta 1-pyrroline-5-carboxylate dehydrogenase: putA.

## Reaction sequence 3
Step 1: L-Ornithine <=> L-Glutamate 5-semialdehyde. L-Ornithine + 2-Oxoglutarate <=> L-Glutamate 5-semialdehyde + L-Glutamate (R00667, EC 2.6.1.13). Catalysed by ornithine--oxo-acid transaminase: rocD (EKL02_02535).
Step 2: L-Glutamate 5-semialdehyde <=> (S)-1-Pyrroline-5-carboxylate. L-Glutamate 5-semialdehyde <=> (S)-1-Pyrroline-5-carboxylate + H2O (R03314). Non-enzymatic.
Step 3: (S)-1-Pyrroline-5-carboxylate <=> L-Proline. L-Proline + NAD+ <=> (S)-1-Pyrroline-5-carboxylate + NADH + H+ (R01248, EC 1.5.1.2). Catalysed by pyrroline-5-carboxylate reductase: EKL02_16835. Alternatively: Reaction R01251 (EKL02_16835), as in step 4 of reaction sequence 1.
Step 4: L-Proline => (S)-1-Pyrroline-5-carboxylate. Reaction R01253 (putA), as in step 1 of reaction sequence 2.

## Reaction sequence 4 (genes listed for only part of it)
Step 1: L-Arginine => Agmatine. L-Arginine <=> Agmatine + CO2 (R00566, EC 4.1.1.19). Catalysed by arginine decarboxylase: EKL02_13970.
Step 2: Agmatine => Putrescine. Reaction R01157. No gene is listed for this step.
Step 3: New starting compound: S-Adenosyl-L-methionine => S-Adenosylmethioninamine. S-Adenosyl-L-methionine + H+ <=> S-Adenosylmethioninamine + CO2 (R00178, EC 4.1.1.50). Catalysed by S-adenosylmethionine decarboxylase: speD (EKL02_01460).
Step 4: S-Adenosylmethioninamine + Putrescine => Spermidine. S-Adenosylmethioninamine + Putrescine <=> 5'-Methylthioadenosine + Spermidine (R01920, EC 2.5.1.16). Catalysed by spermidine synthase: EKL02_01440.

## Further reactions
- L-Arginine => L-Ornithine. L-Arginine + 2 H2O <=> L-Ornithine + CO2 + 2 Ammonia (R13308, EC 3.5.3.27). Catalysed by arginine dihydrolase: EKL02_02540.
- 4-Guanidinobutanamide => 4-Guanidinobutanoate. 4-Guanidinobutanamide + H2O <=> 4-Guanidinobutanoate + Ammonia (R03180, EC 3.5.1.4). Catalysed by amidase: EKL02_06890.
- L-Glutamate 5-semialdehyde => L-Glutamate. L-Glutamate 5-semialdehyde + NAD+ + H2O <=> L-Glutamate + NADH + H+ (R00245, EC 1.2.1.88). Catalysed by RHH-type transcriptional regulator, proline utilization regulon repressor / proline dehydrogenase / delta 1-pyrroline-5-carboxylate dehydrogenase: putA.
- (S)-1-Pyrroline-5-carboxylate => L-Glutamate. (S)-1-Pyrroline-5-carboxylate + NAD+ + 2 H2O <=> L-Glutamate + NADH + H+ (R00707, EC 1.2.1.88). Catalysed by RHH-type transcriptional regulator, proline utilization regulon repressor / proline dehydrogenase / delta 1-pyrroline-5-carboxylate dehydrogenase: putA.
- L-1-Pyrroline-3-hydroxy-5-carboxylate => Hydroxyproline. Hydroxyproline + NAD+ <=> L-1-Pyrroline-3-hydroxy-5-carboxylate + NADH + H+ (R03291, EC 1.5.1.2). Catalysed by pyrroline-5-carboxylate reductase: EKL02_16835.
- L-1-Pyrroline-3-hydroxy-5-carboxylate => Hydroxyproline. Hydroxyproline + NADP+ <=> L-1-Pyrroline-3-hydroxy-5-carboxylate + NADPH + H+ (R03293, EC 1.5.1.2). Catalysed by pyrroline-5-carboxylate reductase: EKL02_16835.
- L-4-Hydroxyglutamate semialdehyde => L-erythro-4-Hydroxyglutamate. L-erythro-4-Hydroxyglutamate + NADH + H+ <=> L-4-Hydroxyglutamate semialdehyde + NAD+ + H2O (R05051, EC 1.2.1.88). Catalysed by RHH-type transcriptional regulator, proline utilization regulon repressor / proline dehydrogenase / delta 1-pyrroline-5-carboxylate dehydrogenase: putA.
- L-1-Pyrroline-3-hydroxy-5-carboxylate => L-erythro-4-Hydroxyglutamate. L-1-Pyrroline-3-hydroxy-5-carboxylate + NAD+ + 2 H2O <=> L-erythro-4-Hydroxyglutamate + NADH + H+ (R04444, EC 1.2.1.88). Catalysed by RHH-type transcriptional regulator, proline utilization regulon repressor / proline dehydrogenase / delta 1-pyrroline-5-carboxylate dehydrogenase: putA.
- L-1-Pyrroline-3-hydroxy-5-carboxylate => L-erythro-4-Hydroxyglutamate. L-1-Pyrroline-3-hydroxy-5-carboxylate + NADP+ + 2 H2O <=> L-erythro-4-Hydroxyglutamate + NADPH + H+ (R04445, EC 1.2.1.88). Catalysed by RHH-type transcriptional regulator, proline utilization regulon repressor / proline dehydrogenase / delta 1-pyrroline-5-carboxylate dehydrogenase: putA.
- Peptide => L-Proline. Peptide + H2O <=> L-Proline + Peptide (R00135, EC 3.4.11.5). Catalysed by proline iminopeptidase: pip (EKL02_00845), EKL02_13020.

The pathway described above: Arginine and proline metabolism - Janthinobacterium sp. 17J80-10
KEGG pathway jaj00330
Class: Metabolism > Amino acid metabolism

## Modules complete in this genome
- Proline biosynthesis, glutamate => proline (M00015)
- Proline degradation, proline => glutamate (M00970)
